SRR9205599.asm1 (Gibbons-Lab/2021_microbiome_course_data): Lipid Metabolism
Organism: an organism or community that the file does not name
11 reactions and 7 genes.
The model file names no subsystems; reactions are grouped by the subsystem or pathway that their identifiers have in BiGG, VMH, KEGG or MetaCyc, so a group may be only a fragment of its pathway.

1. 3-Methyl-2-oxopentanoate:lipoamide oxidoreductase(decarboxylating and acceptor-2-methylpropanoylating) (3M2OPLOXRD), EC 1.2.4.4
   (S)-3-Methyl-2-oxopentanoate + H+ + Lipoamide -> S-(2-Methylbutanoyl)-dihydrolipoamide + CO2  (cytosol)
   Genes: k141_39_153
   MetaNetX MNXR94911

2. S-2-methylbutanoyl-CoA enzyme N6-dihydrolipoyllysine (BKDC1)
   S-(2-Methylbutanoyl)-dihydrolipoamide + CoA <-> 2-Methylbutanoyl-CoA + Dihydrolipoamide  (cytosol)
   Genes: k141_39_154

3. 2-methylpropanoyl-CoA enzyme N6-dihydrolipoyllysine (AT_MBD2)
   Dihydrolipoamide + Isobutyryl-CoA <-> S-(2-Methylpropanoyl)-dihydrolipoamide + CoA + H+  (cytosol)
   Genes: k141_39_154

4. Alkaline phosphatase (ALKP_1)
   Dihydroxyacetone phosphate + H2O -> Dihydroxyacetone + Phosphate  (cytosol)
   Genes: k141_116_72

5. BKDA2
   3-Methyl-2-oxobutanoate + Lipoamide -> S-(2-Methylpropanoyl)-dihydrolipoamide + CO2  (cytosol)
   Genes: k141_39_153

6. Glycerate kinase (GLYCK_1)
   ATP + (R)-Glycerate -> 3-Phospho-D-glycerate + ADP + H+  (cytosol)
   Genes: k141_102_51

7. Glycerophosphodiester phosphodiesterase (Glycerophosphocholine) (GPDDA1_1)
   Sn-Glycero-3-phosphocholine + H2O -> Choline + Glycerol 3-phosphate + H+  (extracellular space)
   Genes: k141_101_8 or k141_80_47

8. Glycerophosphodiester phosphodiesterase (Glycerophosphoethanolamine) (GPDDA2_1)
   Glycerophosphoglycerol + H2O -> Glycerol 3-phosphate + Glycerol + H+  (extracellular space)
   Genes: k141_101_8 or k141_80_47

9. Glycerophosphodiester phosphodiesterase (Glycerophosphoserine) (GPDDA3_1)
   Glycerophosphoserine + H2O -> Glycerol 3-phosphate + H+ + L-Serine  (extracellular space)
   Genes: k141_101_8 or k141_80_47

10. Glycerophosphodiester phosphodiesterase (Glycerophosphoglycerol) (GPDDA4_1)
   Glycerophosphoglycerol [extracellular space] + H2O [cytosol] -> Glycerol 3-phosphate [cytosol] + Glycerol [cytosol] + H+ [cytosol]
   Genes: k141_101_8 or k141_80_47

11. NAD diphosphatase, peroxisomal (NADDPp_1)
   H2O + NAD+ <-> AMP + NMN + 2 H+  (cytosol)
   Genes: k141_44_3